Exchange and demand reactions in an organism or community that the file does not name
Subsystem of Af8774 (TANG-Wentao/SRP_MetabolicModel), a genome-scale metabolic model of an organism or community that the file does not name. It holds 17 reactions.

Boundary reactions, extracellular space, both ways: H2O; Cu2+; Na+; Sulfate; Phosphate; Pyruvate; Succinate; H2; Glycerol; Butyrate; CO2; L-Lactate; Formate; H2S; H+; Propionate.
Boundary reactions, cytosol, leaves the system: Biomass.